One subsystem of Path2Models BMID000000141230, a genome-scale metabolic model of Spirosoma linguale (strain ATCC 33905 / DSM 74 / LMG 10896): 4 reactions and 2 genes.
The model assigns no subsystems; reactions are grouped by the KEGG pathway of their KEGG reaction, so a group may be only a fragment of its pathway. Arrows are two-way because the pipeline did not curate directions.

1. protein N6-(octanoyl)lysine:sulfur sulfurtransferase, EC 2.8.1.8
   2 5'-deoxyadenosine + 2 L-methionine zwitterion + a [lipoyl-carrier protein] N6-lipoyl-L-lysine <=> 2 S-adenosyl-L-methionine + Protein N6-(octanoyl)lysine + 2 a sulfur acceptor  (intracellular)
   Genes: Slin_0446

2. octanoyl-[acp]:protein N6-octanoyltransferase, EC 2.3.1.181
   apoprotein + octanoyl-[acyl-carrier protein] <=> Protein N6-(octanoyl)lysine + holo-[acyl-carrier protein]  (intracellular)
   Genes: Slin_5876

3. lipoyl-[acp]:protein N6-lipoyltransferase, EC 2.3.1.181
   holo-[acyl-carrier protein] + a [lipoyl-carrier protein] N6-lipoyl-L-lysine <=> Lipoyl-[acp] + apoprotein  (intracellular)
   Genes: Slin_5876

4. octanoyl-[acp]:sulfur sulfurtransferase, EC 2.8.1.8
   2 5'-deoxyadenosine + 2 L-methionine zwitterion + Lipoyl-[acp] <=> 2 S-adenosyl-L-methionine + 2 a sulfur acceptor + octanoyl-[acyl-carrier protein]  (intracellular)
   Genes: Slin_0446

Genes: Slin_0446, Slin_5876

Subsystem: Lipoic acid metabolism